One subsystem of Diaphorobacter-nitroreducens (paromita98/RECONSTRUCTION-OF-GENOME-SCALE-METABOLIC-MODEL), a genome-scale metabolic model of Diaphorobacter nitroreducens: 3 reactions and 1 gene.

1. 1-Carboxyvinyl carboxyphosphonate phosphorylmutase (decarboxylating), EC 2.7.8.23
   H+ + Carboxyphosphonoenolpyruvate ⇌ CO2 + (Hydroxyphosphinyl)pyruvate  (cytosol)
   Genes: NZ_CP016278_1_610114_609311

2. carboxyphosphonopyruvate carboxy-lyase, EC 2.7.8.23
   Carboxyphosphonopyruvate ⇌ 2 H+ + CO2 + (Hydroxyphosphinyl)pyruvate  (cytosol)
   Genes: NZ_CP016278_1_610114_609311

3. 1-carboxyvinyl carboxyphosphonate phosphorylmutase, EC 2.7.8.23
   3 H+ + Carboxyphosphonoenolpyruvate ⇌ Carboxyphosphonopyruvate  (cytosol)
   Genes: NZ_CP016278_1_610114_609311

Subsystem: phosalacine biosynthesis